256466.0 (lanl/friendlyNets): Valine, leucine and isoleucine biosynthesis
Organism: Pseudomonas japonica
12 reactions and 11 genes.
The model file names no subsystems; reactions are grouped by the subsystem or pathway that their identifiers have in BiGG, VMH, KEGG or MetaCyc, so a group may be only a fragment of its pathway.

reaction | equation | compartment | EC | gene rule | PMID
(R)-2,3-Dihydroxy-3-methylpentanoate:NADP+ oxidoreductase (isomerizing) | 2,3-Dihydroxy-3-methylvalerate + NADP ⇌ (R)-3-Hydroxy-3-methyl-2-oxopentanoate + NADPH + H+ | cytosol | 1.1.1.86 | SNS37507.1 | -
L-Valine:pyruvate aminotransferase | Pyruvate + L-Valine ⇌ L-Alanine + 3-Methyl-2-oxobutanoate | cytosol | 2.6.1.66 | SNS37834.1 | -
acetyl-CoA:3-methyl-2-oxobutanoate C-acetyltransferase (thioester-hydrolysing, carboxymethyl-forming) | H2O + Acetyl-CoA + 3-Methyl-2-oxobutanoate → 2-Isopropylmalate + CoA + H+ | cytosol | 2.3.3.13, 4.1.3.12 | SNT32323.1 | -
2-Isopropylmalate hydro-lyase | 2-Isopropylmalate ⇌ H2O + 2-Isopropylmaleate | cytosol | 4.2.1.33 | (SNS67386.1 and SNS67360.1) or SNS67360.1 or SNS67386.1 | -
3-Isopropylmalate hydro-lyase | 3-Isopropylmalate ⇌ 2-Isopropylmaleate + H2O | cytosol | 4.2.1.33 | (SNS67386.1 and SNS67360.1) or SNS67360.1 or SNS67386.1 | -
3-Isopropylmalate:NAD+ oxidoreductase | NAD + 3-Isopropylmalate ⇌ 2-isopropyl-3-oxosuccinate + NADH + H+ | cytosol | 1.1.1.85 | SNS67430.1 | -
2-Oxo-4-methyl-3-carboxypentanoate decarboxylation | H+ + 2-isopropyl-3-oxosuccinate → CO2 + 4MOP | cytosol | - | - | -
L-Isoleucine:NAD+ oxidoreductase(deaminating) | H2O + NAD + L-Isoleucine ⇌ NADH + NH3 + H+ + 3MOP | cytosol | 1.4.1.9 | SNR88349.1 | -
(R)-2,3-Dihydroxy-3-methylpentanoate hydro-lyase | 2,3-Dihydroxy-3-methylvalerate → H2O + 3MOP | cytosol | 4.2.1.9 | SNS18739.1 | -
(2R,3S)-3-methylmalate:NAD+ oxidoreductase | NADH + CO2 + 2-Oxobutyrate ⇌ D-erythro-3-Methylmalate + NAD | cytosol | 1.1.1.85 | SNS67430.1 | -
(R)-2,3-Dihydroxy-3-methylbutanoate:NADP+ oxidoreductase (isomerizing) | NADP + 2,3-Dihydroxy-isovalerate ⇌ 2-Oxo-3-hydroxyisovalerate + NADPH + H+ | cytosol | 1.1.1.86 | SNS37507.1 | -
pyruvate:2-oxobutanoate acetaldehydetransferase (decarboxylating) | Pyruvate + H+ + 2-Oxobutyrate → 2-Aceto-2-hydroxybutanoate + CO2 | cytosol | 2.2.1.6 | SNS11140.1 or SNS37550.1 or SNS37528.1 | -

Genes: SNT32323.1, SNS37507.1, SNS37834.1, SNS67386.1, SNS67360.1, SNS67430.1, SNR88349.1, SNS18739.1, SNS11140.1, SNS37550.1, SNS37528.1